One subsystem of OGlycModel (HelgeMonsson/MasterThesis), a genome-scale metabolic model of Escherichia coli str. K-12 substr. MG1655: 29 reactions and 25 genes.
The model file names no subsystems; reactions are grouped by the subsystem or pathway that their identifiers have in BiGG, VMH, KEGG or MetaCyc, so a group may be only a fragment of its pathway.

reaction | equation | compartment | EC | gene rule | PMID
Phosphoribosylaminoimidazole carboxylase (mutase rxn) | 5-amino-1-(5-phospho-D-ribosyl)imidazole-4-carboxylate ⇌ 5-phosphoribosyl-5-carboxyaminoimidazole | cytosol | 5.4.99.18 | purE | -
Aspartate carbamoyltransferase | L-Aspartate + Carbamoyl phosphate → N-Carbamoyl-L-aspartate + H+ + Phosphate | cytosol | 2.1.3.2 | (pyrI and pyrB) or pyrB | -
Dihydroorotase | (S)-Dihydroorotate + H2O ⇌ N-Carbamoyl-L-aspartate + H+ | cytosol | 3.5.2.3 | pyrC | -
CTP synthase (glutamine) | ATP + L-Glutamine + H2O + UTP → ADP + CTP + L-Glutamate + 2 H+ + Phosphate | cytosol | 6.3.4.2 | pyrG | -
Dihydoorotic acid dehydrogenase (quinone8) | (S)-Dihydroorotate + Ubiquinone-8 → Orotate + Ubiquinol-8 | cytosol | - | pyrD | -
Orotate phosphoribosyltransferase | Orotidine 5'-phosphate + Diphosphate ⇌ Orotate + 5-Phospho-alpha-D-ribose 1-diphosphate | cytosol | 2.4.2.10 | pyrE | -
Glutamine phosphoribosyldiphosphate amidotransferase | L-Glutamine + H2O + 5-Phospho-alpha-D-ribose 1-diphosphate → L-Glutamate + Diphosphate + 5-Phospho-beta-D-ribosylamine | cytosol | 2.4.2.14 | purF | -
Phosphoribosylglycinamide synthase | ATP + Glycine + 5-Phospho-beta-D-ribosylamine ⇌ ADP + N1-(5-Phospho-D-ribosyl)glycinamide + H+ + Phosphate | cytosol | 6.3.4.13 | purD | -
Phosphoribosylglycinamide formyltransferase | 10-Formyltetrahydrofolate + N1-(5-Phospho-D-ribosyl)glycinamide ⇌ N2-Formyl-N1-(5-phospho-D-ribosyl)glycinamide + H+ + 5,6,7,8-Tetrahydrofolate | cytosol | 2.1.2.2 | purN | -
Phosphoribosylformylglycinamidine synthase | ATP + N2-Formyl-N1-(5-phospho-D-ribosyl)glycinamide + L-Glutamine + H2O → ADP + 2-(Formamido)-N1-(5-phospho-D-ribosyl)acetamidine + L-Glutamate + H+ + Phosphate | cytosol | 6.3.5.3 | purL | -
Phosphoribosylaminoimidazole synthase | ATP + 2-(Formamido)-N1-(5-phospho-D-ribosyl)acetamidine → ADP + 5-amino-1-(5-phospho-D-ribosyl)imidazole + 2 H+ + Phosphate | cytosol | 6.3.3.1 | purM | -
Phosphoribosylaminoimidazole carboxylase | 5-amino-1-(5-phospho-D-ribosyl)imidazole + ATP + Bicarbonate → 5-phosphoribosyl-5-carboxyaminoimidazole + ADP + H+ + Phosphate | cytosol | 6.3.4.18 | purK | -
Phosphoribosylaminoimidazolecarboxamide formyltransferase | 10-Formyltetrahydrofolate + 5-Amino-1-(5-Phospho-D-ribosyl)imidazole-4-carboxamide ⇌ 5-Formamido-1-(5-phospho-D-ribosyl)imidazole-4-carboxamide + 5,6,7,8-Tetrahydrofolate | cytosol | 2.1.2.3 | purH | -
IMP cyclohydrolase | H2O + IMP ⇌ 5-Formamido-1-(5-phospho-D-ribosyl)imidazole-4-carboxamide | cytosol | 2.1.2.3, 3.5.4.10 | purH | -
GAR transformylase-T | ATP + Formate + N1-(5-Phospho-D-ribosyl)glycinamide → ADP + N2-Formyl-N1-(5-phospho-D-ribosyl)glycinamide + H+ + Phosphate | cytosol | 2.1.2, 2.1.2.- | purT | -
Dihydroorotic acid (menaquinone-8) | (S)-Dihydroorotate + Menaquinone 8 → Menaquinol 8 + Orotate | cytosol | - | pyrD | -
Orotidine-5'-phosphate decarboxylase | H+ + Orotidine 5'-phosphate → CO2 + UMP | cytosol | 4.1.1.23 | pyrF | -
Purine Nucleoside Phorphoramidase | GMP-N-?-(N-?-acetyl lysine methyl ester) 5'-phosphoramidate + H2O → GMP + N-?-acetyl lysine methyl ester | cytosol | - | hinT | -
GMP reductase | GMP + 2 H+ + NADPH → IMP + NADP+ + Ammonium | cytosol | 1.7.1.7 | guaC | -
Adenylosuccinate synthase | L-Aspartate + GTP + IMP → N6-(1,2-Dicarboxyethyl)-AMP + GDP + 2 H+ + Phosphate | cytosol | 6.3.4.4 | purA | -
Adenylsuccinate lyase | N6-(1,2-Dicarboxyethyl)-AMP ⇌ AMP + Fumarate | cytosol | 4.3.2.2 | purB | -
Adenylosuccinate lyase | (S)-2-[5-Amino-1-(5-phospho-D-ribosyl)imidazole-4-carboxamido]succinate ⇌ 5-Amino-1-(5-Phospho-D-ribosyl)imidazole-4-carboxamide + Fumarate | cytosol | 4.3.2.2 | purB | -
Fumarate dependent DHORD | (S)-Dihydroorotate + Fumarate → Orotate + Succinate | cytosol | 1.3.98.1 | - | -
IMP dehydrogenase | H2O + IMP + NAD+ → H+ + NADH + Xanthosine 5'-phosphate | cytosol | 1.1.1.205 | guaB | -
GMP synthase | ATP + Ammonium + Xanthosine 5'-phosphate → AMP + GMP + 2 H+ + Diphosphate | cytosol | 6.3.5.2 | guaA | -
GMP synthase | ATP + L-Glutamine + H2O + Xanthosine 5'-phosphate → AMP + L-Glutamate + GMP + 2 H+ + Diphosphate | cytosol | 6.3.5.2 | guaA | -
Phosphoribosylaminoimidazolesuccinocarboxamide synthase | 5-amino-1-(5-phospho-D-ribosyl)imidazole-4-carboxylate + L-Aspartate + ATP → (S)-2-[5-Amino-1-(5-phospho-D-ribosyl)imidazole-4-carboxamido]succinate + ADP + H+ + Phosphate | cytosol | 6.3.2.6 | purC | -
Pseudouridine kinase | ATP + Pseudouridine → ADP + H+ + Pseudouridine 5 phosphate | cytosol | - | psuK | -
YUMP synthetase | Alpha-D-Ribose 5-phosphate + Uracil ⇌ H2O + Pseudouridine 5 phosphate | cytosol | - | psuG | -

Genes: purB, purA, purH, purK, purE, pyrI, pyrB, pyrG, pyrD, pyrC, purN, purT, purF, guaC, guaA, guaB, pyrF, pyrE, hinT, purD, purM, purC, purL, psuK, psuG

Subsystem: Purine and Pyrimidine Biosynthesis